Cardiolipin Biosynthesis CL(11:0/a-15:0/i-21:0/i-21:0) (SMP0260786)

Organism: Mus musculus
Category: Metabolite Pathway / Metabolic

Reactions among these elements
1. Dihydroxyacetone phosphate + NADH => Glycerol 3-phosphate + NAD; catalysed by Glycerol-3-phosphate dehydrogenase [NAD(+)], cytoplasmic (Gpd1)

Proteins
Glycerol-3-phosphate dehydrogenase [NAD(+)], cytoplasmic (Gpd1, P13707); Glycerol-3-phosphate dehydrogenase [NAD(+)], cytoplasmic (Gpd1, Q5DTS5); 1-Acyl-sn-glycerol-3-phosphate acyltransferase epsilon (Agpat5, Q9D1E8); 1-acyl-sn-glycerol-3-phosphate acyltransferase epsilon (Agpat5, Q8CGN6); Phosphatidate cytidylyltransferase 2 (Cds2, Q99L43); Phosphatidate cytidylyltransferase 2 (Cds2, Q6NSU1); CDP-diacylglycerol--glycerol-3-phosphate 3-phosphatidyltransferase, mitochondrial (Pgs1, Q8BHF7); CDP-diacylglycerol--glycerol-3-phosphate 3-phosphatidyltransferase, mitochondrial (Pgs1, Q8R4R7); Phosphatidylglycerophosphatase and protein-tyrosine phosphatase 1 (Ptpmt1, Q66GT5); Phosphatidylglycerophosphatase and protein-tyrosine phosphatase 1 (Ptpmt1, Q9D622); Glycerol-3-phosphate acyltransferase; Cardiolipin synthase

Genes in the diagram
Gpam, Crls1

Metabolites
Anteisopentadecanoyl-CoA; CDP-DG(i-21:0/i-21:0); Coenzyme A; Cytidine monophosphate; Cytidine triphosphate; Dihydroxyacetone phosphate; Glycerol 3-phosphate; Hydrogen Ion; NAD; NADH; PG(16:0/16:0); Phosphate; Pyrophosphate; Undecanoyl-CoA; Water

Description
Cardiolipin (CL) is an important component of the inner mitochondrial membrane where it constitutes about 20% of the total lipid composition. It is essential for the optimal function of numerous enzymes that are involved in mitochondrial energy metabolism (Wikipedia). Cardiolipin biosynthesis occurs mainly in the mitochondria, but there also exists an alternative synthesis route for CDP-diacylglycerol that takes place in the endoplasmic reticulum. This second route may supplement this pathway. All membrane-localized enzymes are coloured dark green in the image. First, dihydroxyacetone phosphate (or glycerone phosphate) from glycolysis is used by the cytosolic enzyme glycerol-3-phosphate dehydrogenase [NAD(+)] to synthesize sn-glycerol 3-phosphate. Second, the mitochondrial outer membrane enzyme glycerol-3-phosphate acyltransferase esterifies an acyl-group to the sn-1 position of sn-glycerol 3-phosphate to form 1-acyl-sn-glycerol 3-phosphate (lysophosphatidic acid or LPA). Third, the enzyme 1-acyl-sn-glycerol-3-phosphate acyltransferase converts LPA into phosphatidic acid (PA or 1,2-diacyl-sn-glycerol 3-phosphate) by esterifying an acyl-group to the sn-2 position of the glycerol backbone. PA is then transferred to the inner mitochondrial membrane to continue cardiolipin synthesis. Fourth, magnesium-dependent phosphatidate cytidylyltransferase catalyzes the conversion of PA into CDP-diacylglycerol. Fifth, CDP-diacylglycerol--glycerol-3-phosphate 3-phosphatidyltransferase synthesizes phosphatidylglycerophosphate (PGP). Sixth, phosphatidylglycerophosphatase and protein-tyrosine phosphatase dephosphorylates PGP to form phosphatidylglycerol (PG). Last, cardiolipin synthase catalyzes the synthesis of cardiolipin by transferring a phosphatidyl group from a second CDP-diacylglycerol to PG. It requires a divalent metal cation cofactor.

References
PMID 3027100, PMID 3755721, PMID 3015943, PMID 1721057, PMID 16682971, PMID 16141072